EMBL GEMs Vibrio mediterranei NBRC 15635: Carbohydrates and related molecules
Organism: Vibrio mediterranei NBRC 15635
9 reactions and 6 genes.
The model file names no subsystems; reactions are grouped by the subsystem or pathway that their identifiers have in BiGG, VMH, KEGG or MetaCyc, so a group may be only a fragment of its pathway.

- Starch -> Dextrin in the extracellular space. Alpha amylase (EC 3.2.1.1), encoded by WP_038226413.1.
- H2O + Cellobiose -> 2 D-Glucose in the extracellular space. Beta glucosidase  cellobiose (EC 3.2.1.21, 3.2.1.74), encoded by WP_062462193.1.
- H2O + Alpha Methyl D glucoside -> D-Glucose + Methanol in the extracellular space. Beta glucosidase  methyl alpha D glucoside (EC 3.2.1.21), encoded by WP_062462193.1.
- H2O + Beta Methylglucoside -> D-Glucose + Methanol in the extracellular space. Beta glucosidase (EC 3.2.1.21), encoded by WP_062462193.1.
- 2 Glyoxylate + H+ -> CO2 + 2 Hydroxy 3 oxopropanoate in the cytosol. Glyoxalate carboligase (EC 4.1.1.47), no gene assigned.
- (R)-Glycerate + NAD+ <-> H+ + NADH + 2 Hydroxy 3 oxopropanoate in the cytosol. 2 hydroxy 3 oxopropionate reductase  NAD (EC 1.1.1, 1.1.1.60), encoded by WP_062456500.1.
- ATP + 2-Inosose -> ADP + Dihydroxyacetone phosphate + 2 H+ + Malonate semialdehyde in the cytosol. Inositol catabolic reactions  lumped, no gene assigned.
- 2 H2O + Dextrin -> 2 D-Glucose in the cytosol. Maltodextrin glucosidase  dextrin, encoded by WP_062456219.1.
- H2O + Salicin 6-phosphate -> D-Glucose 6-phosphate + 2 Hydroxymethyl phenol in the cytosol. Salicin 6 phosphate glucohydrolase (EC 3.2.1.86), encoded by WP_038227121.1 or WP_062460964.1.